AGORA2 Staphylococcus aureus subsp aureus 21209: Drug metabolism
Organism: Staphylococcus aureus subsp aureus 21209
7 reactions and 4 genes.

1. 5-aminosalicylic acid acetylation
   5-Aminosalicylic Acid (Mesalamine) [extracellular space] + Acetyl-CoA [cytosol] → N-Acetyl-5-Aminosalicylic Acid [extracellular space] + CoA [cytosol]
   Genes: 904735.3.2469_49.peg

2. Glycerone Phosphate Phosphohydrolase (Fostamatinib)
   O2 [extracellular space] + R788 (Fostamatinib) [extracellular space] → CO2 [extracellular space] + H+ [cytosol] + phosphate [cytosol] + R406 [extracellular space]
   Genes: 904735.3.1895.peg

3. Chloramphenicol Microbiota nitroreduction
   Chloramphenicol + H+ + NADPH ⇌ H2O + NADP+ + Nitrosochloramphenicol  (cytosol)
   Genes: 904735.3.1603.peg

4. Clonazepam Microbiota nitroreduction
   Clonazepam + 3 H+ + 3 NADPH ⇌ 7-Aminoclonazepam + 2 H2O + 3 NADP+  (cytosol)
   Genes: 904735.3.1603.peg

5. Cytidine Deaminase (Gemcitabine)
   Gemcitabine + H2O + H+ → 2,2-Difluorodeoxyuridine + Ammonium  (cytosol)
   Genes: 904735.3.669.peg

6. 5-aminosalicylic acid acetylation
   Acetyl-CoA [cytosol] + Isoniazid [extracellular space] ⇌ N-Acetylisoniazid [extracellular space] + CoA [cytosol]
   Genes: 904735.3.2469_49.peg

7. Nitrazepam Microbiota nitroreduction
   3 H+ + 3 NADPH + Nitrazepam, Benzalin, Neozepam ⇌ 7-Amino Nitrozepam + 2 H2O + 3 NADP+  (cytosol)
   Genes: 904735.3.1603.peg

Genes: 904735.3.2469_49.peg, 904735.3.1895.peg, 904735.3.1603.peg, 904735.3.669.peg